One subsystem of GCF_019130895.1 (pascalaldo/bigg_models_data), a genome-scale metabolic model of an organism or community that the file does not name: 29 reactions and 52 genes.
The model file names no subsystems; reactions are grouped by the subsystem or pathway that their identifiers have in BiGG, VMH, KEGG or MetaCyc, so a group may be only a fragment of its pathway.

1. Acetaldehyde reversible transport
   Acetaldehyde [extracellular space] ⇌ Acetaldehyde [cytosol]
   Genes: none (spontaneous)

2. N-acetyl-D-mannosamine transport via PTS
   N-Acetyl-D-mannosamine [extracellular space] + Phosphoenolpyruvate [cytosol] → N-Acetyl-D-mannosamine 6-phosphate [cytosol] + Pyruvate [cytosol]
   Genes: CLOINNGCF_019130895_09855 or (CLOINNGCF_019130895_11485 and CLOINNGCF_019130895_16015)

3. N-acetylneuraminate proton symport
   N-Acetylneuraminate [extracellular space] + H+ [extracellular space] → N-Acetylneuraminate [cytosol] + H+ [cytosol]
   Genes: CLOINNGCF_019130895_07070

4. L alanine reversible transport via proton symport
   L-Alanine [extracellular space] + H+ [extracellular space] → L-Alanine [cytosol] + H+ [cytosol]
   Genes: CLOINNGCF_019130895_10445 or CLOINNGCF_019130895_12530

5. Alanine-Sodium symporter
   L-Alanine [extracellular space] + Sodium [extracellular space] → L-Alanine [cytosol] + Sodium [cytosol]
   Genes: CLOINNGCF_019130895_10445 or CLOINNGCF_019130895_12530

6. Biotin uptake
   Biotin [extracellular space] + H+ [extracellular space] → Biotin [cytosol] + H+ [cytosol]
   Genes: CLOINNGCF_019130895_20150

7. Benzoate transport (diffusion)
   Benzoate [extracellular space] ⇌ Benzoate [cytosol]
   Genes: none (spontaneous)

8. CO2 transporter via diffusion
   CO2 [extracellular space] ⇌ CO2 [cytosol]
   Genes: none (spontaneous)

9. Deoxycytidine transport in via proton symport
   Deoxycytidine [extracellular space] + H+ [extracellular space] → Deoxycytidine [cytosol] + H+ [cytosol]

10. Deoxyribose transport via ABC system
   ATP [cytosol] + Deoxyribose [extracellular space] + H2O [cytosol] → ADP [cytosol] + Deoxyribose [cytosol] + H+ [cytosol] + Phosphate [cytosol]
   Genes: CLOINNGCF_019130895_18960 and CLOINNGCF_019130895_24575

11. Iron  II  transport
   Fe2+ [extracellular space] → Fe2+ [cytosol]
   Genes: CLOINNGCF_019130895_03440 or CLOINNGCF_019130895_05775 or CLOINNGCF_019130895_09580 or CLOINNGCF_019130895_09815 or CLOINNGCF_019130895_09820 or CLOINNGCF_019130895_09825 or CLOINNGCF_019130895_12515 or CLOINNGCF_019130895_13250 or CLOINNGCF_019130895_13255 or CLOINNGCF_019130895_15255

12. Fructose transport via PEP:Pyr PTS (f6p generating)
   D-Fructose [extracellular space] + Phosphoenolpyruvate [cytosol] → D-Fructose 6-phosphate [cytosol] + Pyruvate [cytosol]
   Genes: CLOINNGCF_019130895_16180 or (CLOINNGCF_019130895_03100 and CLOINNGCF_019130895_03105) or (CLOINNGCF_019130895_24505 and CLOINNGCF_019130895_24510) or (CLOINNGCF_019130895_06885 and CLOINNGCF_019130895_10670 and CLOINNGCF_019130895_14650) or (CLOINNGCF_019130895_11205 and CLOINNGCF_019130895_11210 and CLOINNGCF_019130895_15210) or (CLOINNGCF_019130895_01225 and CLOINNGCF_019130895_13375 and CLOINNGCF_019130895_13880 and CLOINNGCF_019130895_23660) or (CLOINNGCF_019130895_02950 and CLOINNGCF_019130895_14405 and CLOINNGCF_019130895_14410 and CLOINNGCF_019130895_23745) or (CLOINNGCF_019130895_07590 and CLOINNGCF_019130895_07595 and CLOINNGCF_019130895_07600 and CLOINNGCF_019130895_07610)

13. Glycine reversible transport via proton symport
   Glycine [extracellular space] + H+ [extracellular space] → Glycine [cytosol] + H+ [cytosol]
   Genes: CLOINNGCF_019130895_12530

14. Guanine transport
   Guanine [extracellular space] ⇌ Guanine [cytosol]
   Genes: CLOINNGCF_019130895_08585

15. Guanine reversible transport via proton symport
   Guanine [extracellular space] + H+ [extracellular space] → Guanine [cytosol] + H+ [cytosol]
   Genes: CLOINNGCF_019130895_22235

16. H2O transport via diffusion
   H2O [extracellular space] ⇌ H2O [cytosol]
   Genes: none (spontaneous)

17. Hypoxanthine reversible transport via proton symport
   H+ [extracellular space] + Hypoxanthine [extracellular space] → H+ [cytosol] + Hypoxanthine [cytosol]
   Genes: CLOINNGCF_019130895_22235

18. Potassium reversible transport  via proton symport
   H+ [extracellular space] + Potassium [extracellular space] → H+ [cytosol] + Potassium [cytosol]
   Genes: CLOINNGCF_019130895_21775

19. Maltose transport in via proton symport
   H+ [extracellular space] + Maltose [extracellular space] → H+ [cytosol] + Maltose [cytosol]
   Genes: CLOINNGCF_019130895_07070

20. D mannose transport in via proton symport
   H+ [extracellular space] + D-Mannose [extracellular space] → H+ [cytosol] + D-Mannose [cytosol]
   Genes: CLOINNGCF_019130895_07070

21. Ammonia reversible transport
   Ammonium [extracellular space] ⇌ Ammonium [cytosol]
   Genes: CLOINNGCF_019130895_06420

22. Heme transport
   Protoheme [extracellular space] ⇌ Protoheme [cytosol]
   Genes: CLOINNGCF_019130895_24710

23. Spermidine transport in via proton antiport
   H+ [extracellular space] + Spermidine [cytosol] → H+ [cytosol] + Spermidine [extracellular space]
   Genes: CLOINNGCF_019130895_20860

24. Sucrose transport in via proton symport
   H+ [extracellular space] + Sucrose [extracellular space] → H+ [cytosol] + Sucrose [cytosol]
   Genes: CLOINNGCF_019130895_07070

25. Thymine reversible transport via facilated diffusion
   Thymine [extracellular space] ⇌ Thymine [cytosol]
   Genes: CLOINNGCF_019130895_08585

26. Uracil transport via facilated diffusion
   Uracil [extracellular space] ⇌ Uracil [cytosol]
   Genes: CLOINNGCF_019130895_08585

27. D xylose reversible transport
   D-Xylose [extracellular space] ⇌ D-Xylose [cytosol]
   Genes: CLOINNGCF_019130895_10145 and CLOINNGCF_019130895_15490 and CLOINNGCF_019130895_23560 and CLOINNGCF_019130895_23570

Boundary reactions, extracellular space, both ways: L Arabinitol.

Boundary reactions, cytosol, both ways: D-Aspartate.

Subsystem: Transport, extracellular